Organism: Escherichia coli
Category: Metabolic

Description:
Phospholipids are membrane components in E. coli. The major phospholipids of E. coli are phosphatidylethanolamine, phosphatidylglycerol and cardiolipin. All phospholipids contain sn-glycerol-3-phosphate esterified with fatty acids at the sn-1 and sn-2 positions. The reaction starts from a glycerone phosphate (dihydroxyacetone phosphate) produced in glycolysis. The glycerone phosphate is transformed to a sn-glycerol 3-phosphate (glycerol 3 phosphate) by NADPH driven glycerol-3-phosphate dehydrogenase. Sn-glycerol 3-phosphate is transformed to a 1-acyl-sn-glycerol 3-phosphate(1-oleyl-2-lyso-phosphatidate , 1-palmitoylglycerol 3-phosphate , 1-stearoyl-sn-glycerol 3-phosphate). This can be achieve by a sn-glycerol-3-phosphate 1-0-acyltransferase that interacts either with a long-chain acyl-CoA or with an acyl-[acp]. The 1-acyl-sn-glycerol 3-phosphate is transformed into a 1,2-diacyl-sn-glycerol 3-phosphate through a 1-acylglycerol-3-phosphate O-acyltransferase. This compound is then converted into a CPD-diacylglycerol through a CTP (phosphatidate cytididyltransferase. CPD-diacylglycerol can be transformed either to a L-1-phosphatidylserine or a L-1-phosphatidylglycerol-phosphate through a phosphatidylserine synthase or a phosphatidylglycerophosphate synthase respectively. The L-1-phosphatidylserine transforms into L-1-phosphatidylethanolamine through a phosphatidylserine decarboxylase, o the other hand L-1-phosphatidylglycerol-phosphate gets transformed into a L-1-phosphatidyl-glycerol through a phosphatidylglycerophosphatase. These 2 products combines produce a cardiolipin and a ethanolamine. The L-1 phosphatidyl-glycerol can also interact with cardiolipin synthase resulting in a glycerol and a cardiolipin.

References:
PMID 26443744

Pathway: Phospholipid Biosynthesis CL(10:0/18:1(11Z)/18:1(9Z)/20:1(11Z)) (PW757269)